Nucleotides and nucleic acids in an organism or community that the file does not name
Subsystem of yeast-GEM (sys-bio/antimony), a genome-scale metabolic model of an organism or community that the file does not name. It holds 3 reactions.
The model file names no subsystems; reactions are grouped by the subsystem or pathway that their identifiers have in BiGG, VMH, KEGG or MetaCyc, so a group may be only a fragment of its pathway.

- H2O + 3'-GMP → guanosine + phosphate in the cytoplasm. Guanosine 3'-phosphate phosphohydrolase (EC 3.1.3.6), no gene assigned. added after the Biolog update (PR #149); rhea:27862;3'-GMP_P Source
- H2O + 3'-UMP → phosphate + uridine in the cytoplasm. Uridine 3'-monophosphate phosphohydrolase (EC 3.1.3.6), no gene assigned. added after the Biolog update (PR #149); rhea:27890;3'-UMP_P Source
- H2O + 3'-AMP → adenosine + phosphate in the cytoplasm. adenosine 3'-phosphate phosphohydrolase (EC 3.1.3.6), no gene assigned. added after the Biolog update (PR #149); rhea:27898;3'-AMP_P Source